Methionine Metabolism in an organism or community that the file does not name
Subsystem of lane121s003977_shovill (franciscozorrilla/soil_auxo), a genome-scale metabolic model of an organism or community that the file does not name. It holds 25 reactions and 17 genes.
The model file names no subsystems; reactions are grouped by the subsystem or pathway that their identifiers have in BiGG, VMH, KEGG or MetaCyc, so a group may be only a fragment of its pathway.

- 1 2 dihydroxy 3 keto 5 methylthiopentene + O2 -> 2-keto-4-methylthiobutyrate + Formate in the cytosol. 1 2 dihydroxy 3 keto 5 methylthiopentene dioxygenase  2 keto 4 methylthiobutyrate, encoded by contig00039_42. MetaNetX MNXR97494.
- Acetyl-CoA + L-Homoserine -> O Acetyl L homoserine + CoA in the cytosol. Homoserine O trans acetylase (EC 2.3.1.31), encoded by contig00004_80 or contig00020_10. Rhea 13701, 13702; KEGG R01776; MetaNetX MNXR100736.
- O Acetyl L homoserine + Hydrogen sulfide -> Acetate + H+ + L-Homocysteine in the cytosol. O acetylhomoserine  thiol  lyase (EC 2.5.1.49), encoded by contig00004_80 or contig00036_15. Rhea 27822, 27823; KEGG R01287; MetaNetX MNXR95631.
- O Acetyl L homoserine + L-Cysteine <-> Acetate + L-Cystathionine + H+ in the cytosol. Metb1 (rev) (EC 2.5.1.48), encoded by contig00036_15. Rhea 30931, 30932; KEGG R03217; MetaNetX MNXR95637.
- L-Cystathionine + H2O -> 2-Oxobutanoate + L-Cysteine + Ammonium in the cytosol. Cystathionine g lyase (EC 4.4.1.1), encoded by contig00005_141 or contig00036_15. Rhea 14005, 14006; KEGG R01001; MetaNetX MNXR97012.
- L-Cysteine + O-Succinyl-L-homoserine -> L-Cystathionine + H+ + Succinate in the cytosol. O-succinylhomoserine lyase (L-cysteine) (EC 2.5.1.48), encoded by contig00005_141 or contig00036_15. Rhea 20397, 20398; KEGG R03260; MetaNetX MNXR104380.
- L-Cystathionine + H2O -> L-Homocysteine + Ammonium + Pyruvate in the cytosol. Cystathionine b-lyase (EC 4.4.1.8), encoded by contig00005_140 or contig00005_141. Rhea 13965, 13966; KEGG R01286; MetaNetX MNXR96469.
- S-Adenosyl-L-homocysteine + H2O <-> Adenosine + L-Homocysteine in the cytosol. Adenosylhomocysteinase (EC 3.3.1.1), encoded by contig00011_61. Rhea 21708, 21709; KEGG R00192; MetaNetX MNXR95492.
- L-Homocysteine + L-Serine -> L-Cystathionine + H2O in the cytosol. Cystathionine beta synthase (EC 4.2.1.22), encoded by contig00036_14. Rhea 10112, 10113; KEGG R01290; MetaNetX MNXR97019.
- S-Adenosyl-L-methionine + L-Homocysteine -> S-Adenosyl-L-homocysteine + H+ + L-Methionine in the cytosol. Homocysteine S-methyltransferase (EC 2.1.1.10), encoded by contig00020_86. Rhea 21820, 21821; KEGG R00650; MetaNetX MNXR100577.
- S-Adenosyl-L-homocysteine + H2O -> Adenine + S-Ribosyl-L-homocysteine in the cytosol. S-adenosylhomocysteine nucleosidase (EC 3.2.2.9), encoded by contig00026_41 or contig00027_18. Rhea 17805, 17806; KEGG R00194; MetaNetX MNXR95625.
- S-Ribosyl-L-homocysteine -> 4,5-dihydroxy-2,3-pentanedione + L-Homocysteine in the cytosol. S-ribosylhomocysteine cleavage enzyme (EC 4.4.1.21), encoded by contig00004_33. Rhea 17753, 17754; KEGG R01291; MetaNetX MNXR104026.
- 4,5-dihydroxy-2,3-pentanedione -> (2R,4S)-2-methyl-2,4-dihydroxydihydrofuran-3-one in the cytosol. 4,5-dihydroxy-2,3-pentanedione cyclization (spontaneous), spontaneous (no gene). Rhea 35155, 35156; MetaNetX MNXR97442.
- H2O + (2R,4S)-2-methyl-2,4-dihydroxydihydrofuran-3-one -> (2R,4S)-2-methyl-2,3,3,4-tetrahydroxytetrahydrofuran in the cytosol. (2R,4S)-2-methyl-2,3,3,4-tetrahydroxytetrahydrofuran synthesis (spontaneous), spontaneous (no gene). Rhea 35159, 35160; MetaNetX MNXR101756.
- 5-Methyltetrahydrofolate + L-Homocysteine -> H+ + L-Methionine + 5,6,7,8-Tetrahydrofolate in the cytosol. Methionine synthase (EC 2.1.1.13), encoded by contig00003_182 or contig00039_41. Rhea 11172, 11173; KEGG R00946; MetaNetX MNXR101481.
- ATP + H2O + L-Methionine -> S-Adenosyl-L-methionine + Phosphate + Diphosphate in the cytosol. Methionine adenosyltransferase (EC 2.5.1.6), encoded by contig00003_34. Rhea 21080, 21081; KEGG R00177; MetaNetX MNXR101407.
- S-Adenosyl-L-methionine + Cytosine <-> 5-Methylcytosine + S-Adenosyl-L-homocysteine + H+ in the cytosol. Cytosine 5 methyltransferase (EC 2.1.1.37), no gene assigned. MetaNetX MNXR97062.
- Hydrogen peroxide + L-Methionine -> H2O + L-Methionine Sulfoxide in the cytosol. Methionine oxidation (spontaneous), spontaneous (no gene). MetaNetX MNXR101479.
- L-Methionine Sulfoxide + Reduced thioredoxin -> H2O + L-Methionine + Oxidized thioredoxin in the cytosol. L-methionine-S-oxide reductase (EC 1.8.4.13, 1.8.4.14), encoded by contig00002_26. KEGG R02025; MetaNetX MNXR101484.
- Hydrogen peroxide + L-Methionine -> H2O + L-methionine-R-sulfoxide in the cytosol. Methionine oxidation 2 (spontaneous), spontaneous (no gene). MetaNetX MNXR138590.
- L-methionine-R-sulfoxide + Reduced thioredoxin -> H2O + L-Methionine + Oxidized thioredoxin in the cytosol. L-methionine-R-sulfoxide reductase (EC 1.8.4.14), encoded by contig00002_26. KEGG R07608; MetaNetX MNXR138594.
- Hydrogen sulfide + O-Succinyl-L-homoserine <-> L-Homocysteine + Succinate + H+ in the cytosol. O succinylhomoserine lyase  H2S (EC 2.5.1.-, 2.5.1.48), encoded by contig00005_141. Rhea 27826, 27827; KEGG R01288; MetaNetX MNXR104382.
- Hydrogen sulfide + O-Succinyl-L-homoserine <-> H+ + L-Homocysteine + Succinate in the cytosol. O-succinylhomoserine lyase (H2S) (EC 2.5.1.-, 2.5.1.48), encoded by contig00004_80 or contig00036_15. Rhea 27826, 27827; KEGG R01288; MetaNetX MNXR104382.
- L-Homoserine + Succinyl-CoA -> CoA + O-Succinyl-L-homoserine in the cytosol. Homoserine O-succinyltransferase (EC 2.3.1.46), encoded by contig00005_142. Rhea 22008, 22009; KEGG R01777; MetaNetX MNXR100741.
- H2O + O-Succinyl-L-homoserine -> 2-Oxobutanoate + H+ + Ammonium + Succinate in the cytosol. O succinylhomoserine lyase  elimination   reversible (EC 2.5.1.48, 4.2.99.9), encoded by contig00005_141 or contig00036_15. KEGG R00999; MetaNetX MNXR104384.